Phenylalanine, tyrosine and tryptophan biosynthesis in Zymomonas mobilis subsp. mobilis ATCC 29191
Subsystem of Path2Models BMID000000142373, a genome-scale metabolic model of Zymomonas mobilis subsp. mobilis ATCC 29191. It holds 33 reactions and 21 genes.
The model assigns no subsystems; reactions are grouped by the KEGG pathway of their KEGG reaction, so a group may be only a fragment of its pathway. Arrows are two-way because the pipeline did not curate directions.

reaction | equation | compartment | EC | gene rule | PMID
L-serine hydro-lyase [adding 1-C-(indol-3-yl)glycerol 3-phosphate; L-tryptophan and glyceraldehyde-3-phosphate-forming] | H2O + D-glyceraldehyde 3-phosphate + L-tryptophan zwitterion ⇌ L-serine + (1S,2R)-1-C-(indol-3-yl)glycerol 3-phosphate(2-) | intracellular | 4.2.1.20 | ZZ6_0685 or ZZ6_0686 | -
(1S,2R)-1-C-(indol-3-yl)glycerol 3-phosphate D-glyceraldehyde-3-phosphate-lyase | indole + D-glyceraldehyde 3-phosphate ⇌ (1S,2R)-1-C-(indol-3-yl)glycerol 3-phosphate(2-) | intracellular | 4.1.2.8, 4.2.1.20 | ZZ6_0686 | -
1-(2-Carboxyphenylamino)-1-deoxy-D-ribulose-5-phosphate carboxy-lyase(cyclizing) | H(+) + 1-(2-carboxylatophenylamino)-1-deoxy-D-ribulose 5-phosphate(3-) ⇌ CO(2) + H2O + (1S,2R)-1-C-(indol-3-yl)glycerol 3-phosphate(2-) | intracellular | 4.1.1.48 | ZZ6_0720 | -
prephenate hydro-lyase (decarboxylating; phenylpyruvate-forming) | H(+) + prephenate ⇌ CO(2) + H2O + keto-phenylpyruvate | intracellular | 1.3.1.12, 4.2.1.51, 4.2.1.91 | ZZ6_1439 | -
L-arogenate hydro-lyase (decarboxylating; L-phenylalanine-forming) | H(+) + L-arogenate(1-) ⇌ CO(2) + H2O + L-phenylalanine | intracellular | 4.2.1.51, 4.2.1.91 | ZZ6_1439 | -
Prephenate:NAD+ oxidoreductase(decarboxylating) | prephenate + NAD(+) ⇌ NADH(2-) + CO(2) + 3-(4-hydroxyphenyl)pyruvate | intracellular | 1.3.1.12, 1.3.1.43, 1.3.1.52 | ZZ6_0835 | -
L-tyrosine:2-oxoglutarate aminotransferase | 2-oxoglutarate + L-tyrosine zwitterion ⇌ 3-(4-hydroxyphenyl)pyruvate + L-glutamate | intracellular | 2.6.1.1, 2.6.1.5, 2.6.1.57, 2.6.1.9 | ZZ6_0904 or ZZ6_0705 or ZZ6_0834 or ZZ6_0364 | -
Prephenate:NADP+ oxidoreductase(decarboxylating) | CO(2) + 3-(4-hydroxyphenyl)pyruvate + NADPH ⇌ NADP(+) + prephenate | intracellular | 1.3.1.13, 1.3.1.43 | ZZ6_0835 | -
Shikimate:NADP+ 3-oxidoreductase | H(+) + NADPH + 3-Dehydroshikimate ⇌ NADP(+) + shikimate | intracellular | 1.1.1.25, 1.1.1.282 | ZZ6_1154 | -
L-arogenate:NADP+ oxidoreductase | CO(2) + NADPH + L-tyrosine zwitterion ⇌ NADP(+) + L-arogenate(1-) | intracellular | 1.3.1.43, 1.3.1.78, 1.3.1.79 | ZZ6_0835 | -
L-arogenate:2-oxoglutarate aminotransferase | oxaloacetate + L-arogenate(1-) ⇌ L-aspartate(1-) + prephenate | intracellular | 2.6.1.57, 2.6.1.78 | ZZ6_0364 | -
Chorismate pyruvatemutase | chorismate(2-) ⇌ prephenate | intracellular | 5.4.99.5 | ZZ6_0704 | -
L-arogenate:2-oxoglutarate aminotransferase | 2-oxoglutarate + L-arogenate(1-) ⇌ prephenate + L-glutamate | intracellular | 2.6.1.79 | ZZ6_0364 | -
L-Phenylalanine:2-oxoglutarate aminotransferase | 2-oxoglutarate + L-phenylalanine ⇌ keto-phenylpyruvate + L-glutamate | intracellular | 2.6.1.1, 2.6.1.24, 2.6.1.42, 2.6.1.5, 2.6.1.57, 2.6.1.58, 2.6.1.60, 2.6.1.7, 2.6.1.9 | ZZ6_0364 or ZZ6_0705 or ZZ6_0834 or ZZ6_0904 | -
Chorismate pyruvate-lyase (amino-accepting) | H(+) + anthranilate + pyruvate + L-glutamate ⇌ chorismate(2-) + L-glutamine zwitterion | intracellular | 4.1.3.27 | ZZ6_0796 or ZZ6_1011 | -
5-O-(1-Carboxyvinyl)-3-phosphoshikimate phosphate-lyase (chorismate-forming) | chorismate(2-) + phosphate ⇌ 5-O-(1-carboxylatovinyl)-3-phosphonatoshikimate | intracellular | 4.2.3.5 | ZZ6_1424 | -
Phosphoenolpyruvate:3-phosphoshikimate 5-O-(1-carboxyvinyl)-transferase | 3-phosphoshikimate + phosphoenolpyruvate ⇌ 5-O-(1-carboxylatovinyl)-3-phosphonatoshikimate + phosphate | intracellular | 2.5.1.19 | ZZ6_1332 | -
chorismate pyruvate-lyase (amino-accepting; anthranilate-forming) | H(+) + anthranilate + H2O + pyruvate ⇌ NH4(+) + chorismate(2-) | intracellular | 4.1.3.27 | ZZ6_0796 or ZZ6_1011 | -
L-phenylalanine:NAD+ oxidoreductase (deaminating) | H2O + NAD(+) + L-phenylalanine ⇌ H(+) + NADH(2-) + NH4(+) + keto-phenylpyruvate | intracellular | 1.4.1.20, 1.4.1.9 | ZZ6_0364 or ZZ6_0705 or ZZ6_0834 or ZZ6_0904 | -
L-arogenate:NAD+ oxidoreductase | NADH(2-) + CO(2) + L-tyrosine zwitterion ⇌ L-arogenate(1-) + NAD(+) | intracellular | 1.3.1.43, 1.3.1.79 | ZZ6_0835 | -
shikimate:NAD+ 3-oxidoreductase | H(+) + NADH(2-) + 3-Dehydroshikimate ⇌ shikimate + NAD(+) | intracellular | 1.1.1.-, 1.1.1.25, 1.1.1.282 | ZZ6_1154 | -
ATP:shikimate 3-phosphotransferase | H(+) + 3-phosphoshikimate + ADP ⇌ ATP + shikimate | intracellular | 2.7.1.71 | ZZ6_0676 | -
Shikimate:pyrroloquinoline-quinone 3-oxidoreductase | 3-Dehydroshikimate + pyrroloquinoline quinol(3-) ⇌ pyrroloquinoline quinone + shikimate | intracellular | 1.1.5.8, 1.1.99.25 | ZZ6_1154 | -
L-Phenylalanine:oxygen oxidoreductase (deaminating) | H2O + dioxygen + L-phenylalanine ⇌ NH4(+) + keto-phenylpyruvate + hydrogen peroxide | intracellular | 1.4.3.2 | ZZ6_0364 or ZZ6_0705 or ZZ6_0834 or ZZ6_0904 | -
L-Tyrosine:oxygen oxidoreductase (deaminating) | H(+) + H2O + dioxygen + L-tyrosine zwitterion ⇌ H(+) + NH4(+) + 3-(4-hydroxyphenyl)pyruvate + hydrogen peroxide | intracellular | 1.4.3.2 | ZZ6_0364 or ZZ6_0705 or ZZ6_0834 or ZZ6_0904 | -
L-tyrosine:pyruvate aminotransferase | pyruvate + L-tyrosine zwitterion ⇌ 3-(4-hydroxyphenyl)pyruvate + L-alanine zwitterion | intracellular | 2.6.1.58 | ZZ6_0364 or ZZ6_0705 or ZZ6_0834 or ZZ6_0904 | -
L-phenylalanine:pyruvate aminotransferase | pyruvate + L-phenylalanine ⇌ keto-phenylpyruvate + L-alanine zwitterion | intracellular | 2.6.1.58 | ZZ6_0364 or ZZ6_0705 or ZZ6_0834 or ZZ6_0904 | -
L-serine hydro-lyase (adding indole; L-tryptophan-forming) | H2O + L-tryptophan zwitterion ⇌ indole + L-serine | intracellular | 4.2.1.122, 4.2.1.20 | ZZ6_0685 or ZZ6_0686 | -
Phosphoenolpyruvate:D-erythrose-4-phosphate C-(1-carboxyvinyl)transferase (phosphate hydrolysing, 2-carboxy-2-oxoethyl-forming) | H2O + D-erythrose 4-phosphate(2-) + phosphoenolpyruvate ⇌ 7-phospho-2-dehydro-3-deoxy-D-arabino-heptonate + phosphate | intracellular | 2.5.1.54, 4.1.2.15 | ZZ6_1025 | -
2-Dehydro-3-deoxy-D-arabino-heptonate 7-phosphate phosphate-lyase (cyclyzing) | (-)-3-dehydroquinate + phosphate ⇌ 7-phospho-2-dehydro-3-deoxy-D-arabino-heptonate | intracellular | 4.2.3.4, 4.6.1.3 | ZZ6_0677 | -
N-(5-Phospho-D-ribosyl)anthranilate:pyrophosphate phosphoribosyl-transferase | anthranilate + 5-phosphoribosyl diphosphate ⇌ diphosphate(3-) + N-(5-phosphonato-beta-D-ribosyl)anthranilate | intracellular | 2.4.2.18 | ZZ6_1012 | -
N-(5-Phospho-beta-D-ribosyl)anthranilate ketol-isomerase | N-(5-phosphonato-beta-D-ribosyl)anthranilate ⇌ 1-(2-carboxylatophenylamino)-1-deoxy-D-ribulose 5-phosphate(3-) | intracellular | 5.3.1.24 | ZZ6_0684 | -
3-Dehydroquinate hydro-lyase | H2O + 3-Dehydroshikimate ⇌ (-)-3-dehydroquinate | intracellular | 4.2.1.10 | ZZ6_0548 | -